B2M13 (sirno/niche_expansion_data): Fatty acid activation
Organism: an organism or community that the file does not name
3 reactions and 2 genes.
The model file names no subsystems; reactions are grouped by the subsystem or pathway that their identifiers have in BiGG, VMH, KEGG or MetaCyc, so a group may be only a fragment of its pathway.

1. Fatty acid  CoA ligase  hexadecanoate (FACOAL160), EC 6.2.1.3
   ATP + Coenzyme A + Hexadecanoate (n-C16:0) → AMP + Palmitoyl-CoA (n-C16:0CoA) + Diphosphate  (cytosol)
   Genes: SEED_fig_6666666_289157_peg_3220 or SEED_fig_6666666_289157_peg_642

2. Fatty acid  CoA ligase  hexadecenoate (FACOAL161)
   ATP + Coenzyme A + Hexadecenoate (n-C16:1) → AMP + Hexadecenoyl-CoA (n-C16:1CoA) + Diphosphate  (cytosol)
   Genes: SEED_fig_6666666_289157_peg_3220 or SEED_fig_6666666_289157_peg_642

3. Fatty acid  CoA ligase  octadecenoate (FACOAL181)
   ATP + Coenzyme A + Octadecenoate (n-C18:1) → AMP + Octadecenoyl-CoA (n-C18:1CoA) + Diphosphate  (cytosol)
   Genes: SEED_fig_6666666_289157_peg_3220 or SEED_fig_6666666_289157_peg_642

Genes: SEED_fig_6666666_289157_peg_3220, SEED_fig_6666666_289157_peg_642